# Metabolic pathways - Hippoglossus hippoglossus (Atlantic halibut) (part 5 of 14)
KEGG pathway hhip01100
Organism: Hippoglossus hippoglossus (Atlantic halibut) (Eukaryotes > Animals > Fishes > other Teleostei)
Projected from a reference pathway through KEGG orthologs, so not all of it need apply to this organism.

Fatty acid biosynthesis, initiation (module M00082, complete in this genome)
Step 2: Malonyl-CoA <=> Malonyl-[acyl-carrier protein]. Malonyl-CoA + Acyl-carrier protein <=> CoA + Malonyl-[acyl-carrier protein] (R01626, EC 2.3.1.39, 2.3.1.85). Catalysed by [acyl-carrier-protein] S-malonyltransferase: mcat (117757189); fatty acid synthase, animal type: fasn.
Step 3: From the substrate of step 1: Acetyl-CoA <=> Acetyl-[acyl-carrier protein]. Acetyl-CoA + Acyl-carrier protein <=> CoA + Acetyl-[acyl-carrier protein] (R01624, EC 2.3.1.85). Catalysed by fatty acid synthase, animal type: fasn.
Step 4: Acetyl-[acyl-carrier protein] + Malonyl-[acyl-carrier protein] <=> Acetoacetyl-[acp]. Reaction R04355 (fasn, oxsm), as in step 1 of module M00083.

Triacylglycerol biosynthesis (module M00089, complete in this genome)
Step 1: sn-Glycerol 3-phosphate <=> 1-Acyl-sn-glycerol 3-phosphate. sn-Glycerol 3-phosphate + Acyl-CoA <=> 1-Acyl-sn-glycerol 3-phosphate + CoA (R00851, EC 2.3.1.15). Catalysed by glycerol-3-phosphate O-acyltransferase 1/2: gpam (117753444), gpat2 (117768008); glycerol-3-phosphate O-acyltransferase 3/4: agpat9l (117767208), 117768325, gpat3 (117771342), 117771691.
Step 2: 1-Acyl-sn-glycerol 3-phosphate <=> Phosphatidate. Phosphatidate + CoA <=> 1-Acyl-sn-glycerol 3-phosphate + Acyl-CoA (R02241, EC 2.3.1.51). Catalysed by lysophosphatidate acyltransferase: agpat2 (117771267); lysocardiolipin and lysophospholipid acyltransferase: lclat1 (117755512); lysophospholipid acyltransferase 1/2: mboat2a (117755867), mboat2b (117758171), mboat1 (117776850); lysophosphatidic acid acyltransferase / lysophosphatidylinositol acyltransferase: agpat3 (117754794), agpat4 (117775426); lysophosphatidiate acyltransferase: agpat5 (117775991).
Step 3: Phosphatidate <=> 1,2-Diacyl-sn-glycerol. Phosphatidate + H2O <=> 1,2-Diacyl-sn-glycerol + Orthophosphate (R02239, EC 3.1.3.4). Catalysed by phospholipid phosphatase: 117755960, 117759506, plpp3 (117760640), plpp2b (117760722), ppap2d (117766866), 117768539, plpp1a (117772083), 117778217; phosphatidate phosphatase LPIN: 117753664, lpin1 (117755558), 117758853, 117762292, lpin2 (117778004).
Step 4: 1,2-Diacyl-sn-glycerol <=> Triacylglycerol. Triacylglycerol + CoA <=> 1,2-Diacyl-sn-glycerol + Acyl-CoA (R02251, EC 2.3.1.20). Catalysed by diacylglycerol O-acyltransferase 1: dgat1a (117770869), 117777146; diacylglycerol O-acyltransferase 2: dgat2 (117774123), mogat3b (117774187).

UDP-GlcNAc biosynthesis, eukaryotes, Fru-6P => UDP-GlcNAc (module M00892, complete in this genome)
Step 1: D-Fructose 6-phosphate <=> D-Glucosamine 6-phosphate. L-Glutamine + D-Fructose 6-phosphate <=> L-Glutamate + D-Glucosamine 6-phosphate (R00768, EC 2.6.1.16). Catalysed by glutamine---fructose-6-phosphate transaminase (isomerizing): 117768041, gfpt2 (117769516).
Step 2: D-Glucosamine 6-phosphate <=> N-Acetyl-D-glucosamine 6-phosphate. Acetyl-CoA + D-Glucosamine 6-phosphate <=> CoA + N-Acetyl-D-glucosamine 6-phosphate (R02058, EC 2.3.1.4). Catalysed by glucosamine-phosphate N-acetyltransferase: gnpnat1 (117758917).
Step 3: N-Acetyl-D-glucosamine 6-phosphate <=> N-Acetyl-alpha-D-glucosamine 1-phosphate (R08193, EC 5.4.2.3). Catalysed by phosphoacetylglucosamine mutase: pgm3 (117758868).
Step 4: N-Acetyl-alpha-D-glucosamine 1-phosphate <=> UDP-N-acetyl-alpha-D-glucosamine. UTP + N-Acetyl-alpha-D-glucosamine 1-phosphate <=> Diphosphate + UDP-N-acetyl-alpha-D-glucosamine (R00416, EC 2.7.7.23). Catalysed by UDP-N-acetylglucosamine/UDP-N-acetylgalactosamine diphosphorylase: uap1 (117760835), uap1l1 (117771333).

Proline metabolism (module M00972, complete in this genome)
Step 1: L-Ornithine <=> L-Glutamate 5-semialdehyde. L-Ornithine + 2-Oxoglutarate <=> L-Glutamate 5-semialdehyde + L-Glutamate (R00667, EC 2.6.1.13). Catalysed by ornithine--oxo-acid transaminase: oat (117752699).
Step 2: L-Glutamate 5-semialdehyde <=> (S)-1-Pyrroline-5-carboxylate. L-Glutamate 5-semialdehyde <=> (S)-1-Pyrroline-5-carboxylate + H2O (R03314). Non-enzymatic.
Step 3: (S)-1-Pyrroline-5-carboxylate <=> L-Proline. L-Proline + NAD+ <=> (S)-1-Pyrroline-5-carboxylate + NADH + H+ (R01248, EC 1.5.1.2). Catalysed by pyrroline-5-carboxylate reductase: pycr3 (117760155), pycr1b (117760349), pycr1a (117766546). Alternatively: L-Proline + NADP+ <=> (S)-1-Pyrroline-5-carboxylate + NADPH + H+ (R01251, EC 1.5.1.2). Catalysed by pyrroline-5-carboxylate reductase: pycr3, pycr1b, pycr1a.
Step 4: L-Proline <=> (S)-1-Pyrroline-5-carboxylate. L-Proline + Quinone <=> (S)-1-Pyrroline-5-carboxylate + Hydroquinone (R01253, EC 1.5.5.2). Catalysed by proline dehydrogenase: prodhb (117767946), prodha (117771588).

GPI-anchor remodeling (module M00983, complete in this genome)
Step 1: C22970 <=> C22971. C22970 + H2O <=> C22971 + Hexadecanoic acid (R13398, EC 3.-.-.-). Catalysed by GPI inositol-deacylase: pgap1 (117755135).
Step 2: C22971 <=> C22963. C22971 + H2O <=> C22963 + Ethanolamine phosphate (R13399, EC 3.1.-.-). Catalysed by ethanolamine phosphate phosphodiesterase: mppe1 (117777653).
Step 3: C22963 <=> C22964. C22963 + H2O <=> C22964 + Unsaturated fatty acid (R13394, EC 3.1.1.-). Catalysed by post-GPI attachment to proteins factor 3: pgap3 (117752763).
Step 4: C22964 <=> C22965. C22964 + Stearoyl-CoA <=> C22965 + CoA (R13396, EC 2.3.1.-). Catalysed by post-GPI attachment to proteins factor 2: 117773383, pgap2 (117774709).

Serine biosynthesis, glycerate-3P => serine (module M00020, complete in this genome)
Step 1: 3-Phospho-D-glycerate <=> 3-Phosphonooxypyruvate. 3-Phospho-D-glycerate + NAD+ <=> 3-Phosphonooxypyruvate + NADH + H+ (R01513, EC 1.1.1.95). Catalysed by D-3-phosphoglycerate dehydrogenase / 2-oxoglutarate reductase: phgdh (117754400).
Step 2: 3-Phosphonooxypyruvate <=> O-Phospho-L-serine. O-Phospho-L-serine + 2-Oxoglutarate <=> 3-Phosphonooxypyruvate + L-Glutamate (R04173, EC 2.6.1.52). Catalysed by phosphoserine aminotransferase: psat1 (117768312).
Step 3: O-Phospho-L-serine <=> L-Serine. O-Phospho-L-serine + H2O <=> L-Serine + Orthophosphate (R00582, EC 3.1.3.3). Catalysed by phosphoserine phosphatase: psph (117773236).

GABA (gamma-Aminobutyrate) shunt (module M00027, complete in this genome)
Step 1: L-Glutamate <=> 4-Aminobutanoate. L-Glutamate <=> 4-Aminobutanoate + CO2 (R00261, EC 4.1.1.15). Catalysed by glutamate decarboxylase: gad2 (117754194), 117754899, gad1b (117778653).
Step 2: 4-Aminobutanoate <=> Succinate semialdehyde. 4-Aminobutanoate + 2-Oxoglutarate <=> Succinate semialdehyde + L-Glutamate (R01648, EC 2.6.1.19). Catalysed by 4-aminobutyrate aminotransferase / (S)-3-amino-2-methylpropionate transaminase: abat (117767007).
Step 3: Succinate semialdehyde <=> Succinate. Succinate semialdehyde + NAD+ + H2O <=> Succinate + NADH + H+ (R00713, EC 1.2.1.24). Catalysed by succinate-semialdehyde dehydrogenase: aldh5a1 (117776585).

C10-C20 isoprenoid biosynthesis, non-plant eukaryotes (module M00367, complete in this genome)
Step 1: Dimethylallyl diphosphate + Isopentenyl diphosphate <=> Geranyl diphosphate. Dimethylallyl diphosphate + Isopentenyl diphosphate <=> Diphosphate + Geranyl diphosphate (R01658, EC 2.5.1.1). Catalysed by farnesyl diphosphate synthase: fdps (117777124); geranylgeranyl diphosphate synthase, type III: ggps1 (117775098).
Step 2: Geranyl diphosphate + Isopentenyl diphosphate <=> trans,trans-Farnesyl diphosphate. Geranyl diphosphate + Isopentenyl diphosphate <=> Diphosphate + trans,trans-Farnesyl diphosphate (R02003, EC 2.5.1.10). Catalysed by farnesyl diphosphate synthase: fdps; geranylgeranyl diphosphate synthase, type III: ggps1.
Step 3: trans,trans-Farnesyl diphosphate + Isopentenyl diphosphate <=> Geranylgeranyl diphosphate. trans,trans-Farnesyl diphosphate + Isopentenyl diphosphate <=> Diphosphate + Geranylgeranyl diphosphate (R02061, EC 2.5.1.29). Catalysed by geranylgeranyl diphosphate synthase, type III: ggps1.

Inositol phosphate metabolism, Ins(1,3,4)P3 => phytate (module M00132, complete in this genome)
Step 1: 1D-myo-Inositol 1,3,4-trisphosphate <=> 1D-myo-Inositol 1,3,4,6-tetrakisphosphate. ATP + 1D-myo-Inositol 1,3,4-trisphosphate <=> ADP + 1D-myo-Inositol 1,3,4,6-tetrakisphosphate (R03429, EC 2.7.1.159). Catalysed by inositol-1,3,4-trisphosphate 5/6-kinase / inositol-tetrakisphosphate 1-kinase: itpk1b (117755878), 117772629.
Step 2: 1D-myo-Inositol 1,3,4,6-tetrakisphosphate <=> 1D-myo-Inositol 1,3,4,5,6-pentakisphosphate. ATP + 1D-myo-Inositol 1,3,4,6-tetrakisphosphate <=> ADP + 1D-myo-Inositol 1,3,4,5,6-pentakisphosphate (R03478, EC 2.7.1.140). Catalysed by inositol-polyphosphate multikinase: ipmkb (117752636).
Step 3: 1D-myo-Inositol 1,3,4,5,6-pentakisphosphate <=> Phytic acid. Phytic acid + ADP <=> 1D-myo-Inositol 1,3,4,5,6-pentakisphosphate + ATP (R05202, EC 2.7.1.158). Catalysed by inositol-pentakisphosphate 2-kinase: ippk (117762072).

Glycosaminoglycan biosynthesis, chondroitin sulfate backbone (module M00058, complete in this genome)
Step 1: (Gal)2 (GlcA)1 (Xyl)1 (Ser)1 <=> (Gal)2 (GalNAc)1 (GlcA)1 (Xyl)1 (Ser)1. UDP-N-acetyl-D-galactosamine + G00157 <=> UDP + G00158 (R05929, EC 2.4.1.174). Catalysed by chondroitin sulfate N-acetylgalactosaminyltransferase 1/2: 117768538, csgalnact1a (117772080), csgalnact2 (117775771).
Step 2: (Gal)2 (GalNAc)1 (GlcA)1 (Xyl)1 (Ser)1 <=> (Gal)2 (GalNAc)1 (GlcA)2 (Xyl)1 (Ser)1. UDP-D-glucuronate + G00158 <=> UDP + G00159 (R05931, EC 2.4.1.226). Catalysed by chondroitin polymerizing factor: chpfa (117755004); chondroitin polymerizing factor 2: chpf2 (117754119); chondroitin sulfate synthase: chsy1 (117759504), chsy3 (117771893).
Step 3: (Gal)2 (GalNAc)1 (GlcA)2 (Xyl)1 (Ser)1 <=> (Gal)2 (GalNAc)2 (GlcA)2 (Xyl)1 (Ser)1. UDP-N-acetyl-D-galactosamine + G00159 <=> UDP + G00160 (R05932, EC 2.4.1.175). Catalysed by chondroitin polymerizing factor: chpfa; chondroitin sulfate synthase: chsy1, chsy3.

Glycosaminoglycan biosynthesis, heparan sulfate backbone (module M00059, complete in this genome)
Step 1: (Gal)2 (GlcA)1 (Xyl)1 (Ser)1 <=> (Gal)2 (GlcA)1 (GlcNAc)1 (Xyl)1 (Ser)1. UDP-N-acetyl-D-glucosamine + G00157 <=> UDP + G00162 (R05930, EC 2.4.1.223). Catalysed by alpha-1,4-N-acetylglucosaminyltransferase EXTL2: extl2 (117777956); alpha-1,4-N-acetylglucosaminyltransferase EXTL3: extl3 (117758102).
Step 2: (Gal)2 (GlcA)1 (GlcNAc)1 (Xyl)1 (Ser)1 <=> (Gal)2 (GlcA)2 (GlcNAc)1 (Xyl)1 (Ser)1. UDP-D-glucuronate + G00162 <=> UDP + G00163 (R05935, EC 2.4.1.225). Catalysed by glucuronyl/N-acetylglucosaminyl transferase EXT1: 117758031, 117770077, ext1b (117770079), 117776501; glucuronyl/N-acetylglucosaminyl transferase EXT2: ext2 (117758296).
Step 3: (Gal)2 (GlcA)2 (GlcNAc)1 (Xyl)1 (Ser)1 <=> (Gal)2 (GlcA)2 (GlcNAc)2 (Xyl)1 (Ser)1. UDP-N-acetyl-D-glucosamine + G00163 <=> UDP + G00164 (R05936, EC 2.4.1.224). Catalysed by alpha-1,4-N-acetylglucosaminyltransferase EXTL3: extl3.

Creatine pathway (module M00047, complete in this genome)
Step 1: L-Arginine <=> Guanidinoacetate. L-Arginine + Glycine <=> L-Ornithine + Guanidinoacetate (R00565, EC 2.1.4.1). Catalysed by glycine amidinotransferase: gatm (117754274).
Step 2: Guanidinoacetate <=> Creatine. S-Adenosyl-L-methionine + Guanidinoacetate <=> S-Adenosyl-L-homocysteine + Creatine (R01883, EC 2.1.1.2). Catalysed by guanidinoacetate N-methyltransferase: gamt (117759723).
Step 3: Creatine <=> Phosphocreatine. ATP + Creatine <=> ADP + Phosphocreatine (R01881, EC 2.7.3.2). Catalysed by creatine kinase: ckba (117756738), 117758733, 117763674, 117768022, ckmt2a (117772044); creatine kinase M-type: zgc:172076 (117764221), ckmb (117773309), ckma (117774762).
Step 4: Phosphocreatine <=> Creatinine. Phosphocreatine <=> Creatinine + Orthophosphate (R07420). Non-enzymatic.

Proline biosynthesis, glutamate => proline (module M00015, complete in this genome)
Step 1: L-Glutamate <=> L-Glutamyl 5-phosphate. ATP + L-Glutamate <=> ADP + L-Glutamyl 5-phosphate (R00239, EC 2.7.2.11). Catalysed by delta-1-pyrroline-5-carboxylate synthetase: aldh18a1 (117753433), 117775526.
Step 2: L-Glutamyl 5-phosphate <=> L-Glutamate 5-semialdehyde. L-Glutamate 5-semialdehyde + Orthophosphate + NADP+ <=> L-Glutamyl 5-phosphate + NADPH + H+ (R03313, EC 1.2.1.41). Catalysed by delta-1-pyrroline-5-carboxylate synthetase: aldh18a1, 117775526.
Step 3: L-Glutamate 5-semialdehyde <=> (S)-1-Pyrroline-5-carboxylate. L-Glutamate 5-semialdehyde <=> (S)-1-Pyrroline-5-carboxylate + H2O (R03314). Non-enzymatic.
Step 4: (S)-1-Pyrroline-5-carboxylate <=> L-Proline. Reaction R01251 (pycr3, pycr1b, pycr1a), as in step 3 of module M00972.

Acylglycerol degradation (module M00098, complete in this genome)
Step 1: Triacylglycerol <=> 1,2-Diacyl-sn-glycerol. Triacylglycerol + H2O <=> 1,2-Diacyl-sn-glycerol + Fatty acid (R02250, EC 3.1.1.3). Catalysed by bile salt-stimulated lipase: 117768561, 117771619, 117771620, 117771621; patatin-like phospholipase domain-containing protein 3: pnpla3 (117757665); pancreatic lipase-related protein 1: 117775074; patatin-like phospholipase domain-containing protein 2: pnpla2 (117762912), 117763670, 117764010; hepatic triacylglycerol lipase: lipca (117756623); endothelial lipase: lipg (117768437).
Step 2: 1,2-Diacyl-sn-glycerol <=> 1-Acylglycerol. 1,2-Diacyl-sn-glycerol + H2O <=> 1-Acylglycerol + Fatty acid (R02687, EC 3.1.1.3). Catalysed by bile salt-stimulated lipase: 117768561, 117771619, 117771620, 117771621; patatin-like phospholipase domain-containing protein 3: pnpla3; pancreatic lipase-related protein 1: 117775074; patatin-like phospholipase domain-containing protein 2: pnpla2, 117763670, 117764010; hepatic triacylglycerol lipase: lipca; endothelial lipase: lipg.
Step 3: 1-Acylglycerol <=> Glycerol. 1-Acylglycerol + H2O <=> Glycerol + Fatty acid (R01351, EC 3.1.1.23). Catalysed by acylglycerol lipase: mgll (117765357); abhydrolase domain-containing protein 16A: abhd16a (117776797).

Propanoyl-CoA metabolism, propanoyl-CoA => succinyl-CoA (module M00741, complete in this genome)
Step 1: Propanoyl-CoA <=> (S)-Methylmalonyl-CoA. ATP + Propanoyl-CoA + HCO3- <=> ADP + Orthophosphate + (S)-Methylmalonyl-CoA (R01859, EC 6.4.1.3). Catalysed by propionyl-CoA carboxylase alpha subunit: pcca (117775895); propionyl-CoA carboxylase beta subunit: pccb (117755614).
Step 2: (S)-Methylmalonyl-CoA <=> (R)-Methylmalonyl-CoA. (R)-Methylmalonyl-CoA <=> (S)-Methylmalonyl-CoA (R02765, EC 5.1.99.1). Catalysed by methylmalonyl-CoA/ethylmalonyl-CoA epimerase: mcee (117758752).
Step 3: (R)-Methylmalonyl-CoA <=> Succinyl-CoA (R00833, EC 5.4.99.2). Catalysed by methylmalonyl-CoA mutase: mut (117758141).

UDP-Glc biosynthesis, Glc => UDP-Glc (module M00549, complete in this genome)
Step 1: alpha-D-Glucose <=> alpha-D-Glucose 6-phosphate. Reaction R01786 (117755406, 117755419, hk2, 117769057, 117774385, gck), as in step 1 of module M00001.
Step 2: alpha-D-Glucose 6-phosphate <=> D-Glucose 1-phosphate. D-Glucose 1-phosphate <=> alpha-D-Glucose 6-phosphate (R00959, EC 5.4.2.2). Catalysed by phosphoglucomutase: pgm1 (117759710), 117778226; phosphoglucomutase / phosphopentomutase: pgm2 (117766661).
Step 3: D-Glucose 1-phosphate <=> UDP-glucose. UTP + D-Glucose 1-phosphate <=> Diphosphate + UDP-glucose (R00289, EC 2.7.7.9). Catalysed by UTP--glucose-1-phosphate uridylyltransferase: 117764051, 117764064, ugp2b (117775278).

Betaine biosynthesis, choline => betaine (module M00555, complete in this genome)
Step 1: Choline <=> Betaine aldehyde. Choline + Acceptor <=> Betaine aldehyde + Reduced acceptor (R01025, EC 1.1.99.1). Catalysed by choline dehydrogenase: chdh (117765096).
Step 2: Betaine aldehyde <=> Betaine. Betaine aldehyde + NAD+ + H2O <=> Betaine + NADH + 2 H+ (R02565, EC 1.2.1.8). Catalysed by aldehyde dehydrogenase family 7 member A1: aldh7a1. Alternatively: Betaine aldehyde + NADP+ + H2O <=> Betaine + NADPH + 2 H+ (R02566, EC 1.2.1.8). Catalysed by aldehyde dehydrogenase family 7 member A1: aldh7a1.

Glycosphingolipid biosynthesis, ganglio series, LacCer => GT3 (module M00069, complete in this genome)
Step 1: Lactosylceramide <=> GM3. CMP-N-acetylneuraminate + Lactosylceramide <=> CMP + GM3 (R05937, EC 2.4.3.9). Catalysed by lactosylceramide alpha-2,3-sialyltransferase (sialyltransferase 9): st3gal5 (117768951).
Step 2: GM3 <=> GD3. CMP-N-acetylneuraminate + GM3 <=> CMP + GD3 (R05940, EC 2.4.3.8). Catalysed by alpha-N-acetylneuraminate alpha-2,8-sialyltransferase (sialyltransferase 8A): st8sia1 (117756967).
Step 3: GD3 <=> GT3. CMP-N-acetylneuraminate + GD3 <=> CMP + GT3 (R05947, EC 2.4.3.8). Catalysed by alpha-N-acetyl-neuraminate alpha-2,8-sialyltransferase (sialyltransferase 8E): st8sia5 (117771479); alpha-N-acetylneuraminate alpha-2,8-sialyltransferase (sialyltransferase 8A): st8sia1.

Phosphatidylcholine (PC) biosynthesis, choline => PC (module M00090, complete in this genome)
Step 1: Choline <=> Choline phosphate. ATP + Choline <=> ADP + Choline phosphate (R01021, EC 2.7.1.32). Catalysed by choline/ethanolamine kinase: chka (117762974), chkb (117763162).
Step 2: Choline phosphate <=> CDP-choline. CTP + Choline phosphate <=> Diphosphate + CDP-choline (R01890, EC 2.7.7.15). Catalysed by choline-phosphate cytidylyltransferase: 117753658, 117774894, pcyt1aa (117778405).
Step 3: CDP-choline <=> Phosphatidylcholine. CDP-choline + 1,2-Diacyl-sn-glycerol <=> CMP + Phosphatidylcholine (R01321, EC 2.7.8.2). Catalysed by diacylglycerol cholinephosphotransferase: chpt1 (117757188); choline/ethanolamine phosphotransferase: cept1b (117761027).

Phosphatidylcholine (PC) biosynthesis, PE => PC (module M00091, complete in this genome)
Step 1: Phosphatidylethanolamine <=> Phosphatidyl-N-methylethanolamine. S-Adenosyl-L-methionine + Phosphatidylethanolamine <=> S-Adenosyl-L-homocysteine + Phosphatidyl-N-methylethanolamine (R02056, EC 2.1.1.17). Catalysed by phosphatidylethanolamine/phosphatidyl-N-methylethanolamine N-methyltransferase: pemt (117753007).
Step 2: Phosphatidyl-N-methylethanolamine <=> Phosphatidyl-N-dimethylethanolamine. S-Adenosyl-L-methionine + Phosphatidyl-N-methylethanolamine <=> S-Adenosyl-L-homocysteine + Phosphatidyl-N-dimethylethanolamine (R03424, EC 2.1.1.71). Catalysed by phosphatidylethanolamine/phosphatidyl-N-methylethanolamine N-methyltransferase: pemt.
Step 3: Phosphatidyl-N-dimethylethanolamine <=> Phosphatidylcholine. S-Adenosyl-L-methionine + Phosphatidyl-N-dimethylethanolamine <=> S-Adenosyl-L-homocysteine + Phosphatidylcholine (R01320, EC 2.1.1.71). Catalysed by phosphatidylethanolamine/phosphatidyl-N-methylethanolamine N-methyltransferase: pemt.

Phosphatidylethanolamine (PE) biosynthesis, ethanolamine => PE (module M00092, complete in this genome)
Step 1: Ethanolamine <=> Ethanolamine phosphate. ATP + Ethanolamine <=> ADP + Ethanolamine phosphate (R01468, EC 2.7.1.82). Catalysed by ethanolamine kinase: etnk1 (117757634), etnk2 (117760906), zgc:113516 (117763679); choline/ethanolamine kinase: chka, chkb.
Step 2: Ethanolamine phosphate <=> CDP-ethanolamine. CTP + Ethanolamine phosphate <=> Diphosphate + CDP-ethanolamine (R02038, EC 2.7.7.14). Catalysed by ethanolamine-phosphate cytidylyltransferase: 117766576, pcyt2 (117768957).
Step 3: CDP-ethanolamine <=> Phosphatidylethanolamine. CDP-ethanolamine + 1,2-Diacyl-sn-glycerol <=> CMP + Phosphatidylethanolamine (R02057, EC 2.7.8.1). Catalysed by ethanolaminephosphotransferase: selenoi (117758420); choline/ethanolamine phosphotransferase: cept1b.

Glycogen biosynthesis, glucose-1P => glycogen/starch (module M00854, complete in this genome)
Step 1: D-Glucose 1-phosphate <=> UDP-glucose. Reaction R00289 (117764051, 117764064, ugp2b), as in step 3 of module M00549.
Step 2: UDP-glucose <=> Amylose. UDP-glucose + Amylose <=> UDP + Amylose (R00292, EC 2.4.1.11). Catalysed by glycogen synthase: gys2 (117757357), gys1 (117766729); glycogenin: gyg1b (117753692), 117756655, gyg2 (117778291).
Step 3: From the substrate of step 1: D-Glucose 1-phosphate <=> ADP-glucose. Reaction R00948. No gene is listed for this step.
Step 4: ADP-glucose <=> Amylose. Reaction R02421. No gene is listed for this step.
Step 5: Amylose <=> Starch (R02110, EC 2.4.1.18). Catalysed by 1,4-alpha-glucan branching enzyme: gbe1b (117772878).

Lipoic acid biosynthesis, animals and bacteria, octanoyl-ACP => dihydrolipoyl-H => dihydrolipoyl-E2 (module M00883, complete in this genome)
Step 1: Octanoyl-[acp] <=> [Glycine cleavage system H]-N6-octanoyl-L-lysine. Octanoyl-[acp] + Glycine cleavage system H <=> [Glycine cleavage system H]-N6-octanoyl-L-lysine + Acyl-carrier protein (R12428, EC 2.3.1.181). Catalysed by lipoyl(octanoyl) transferase 2: lipt2 (117772491).
Step 2: [Glycine cleavage system H]-N6-octanoyl-L-lysine <=> Dihydrolipoylprotein. [Glycine cleavage system H]-N6-octanoyl-L-lysine + [Fe-S] cluster scaffold protein carrying a [4Fe-4S]2+ cluster + 2 S-Adenosyl-L-methionine + 2 Reduced [2Fe-2S] ferredoxin + 8 H+ <=> Dihydrolipoylprotein + [Fe-S] cluster scaffold protein + 2 Hydrogen sulfide + 4 Fe2+ + 2 L-Methionine + 2 5'-Deoxyadenosine + 2 Oxidized [2Fe-2S] ferredoxin (R12424, EC 2.8.1.8). Catalysed by lipoyl synthase: lias (117761590).
Step 3: Dihydrolipoylprotein <=> Enzyme N6-(dihydrolipoyl)lysine. Dihydrolipoylprotein + Lipoyl-carrier protein E2 <=> Glycine cleavage system H + Enzyme N6-(dihydrolipoyl)lysine (R12432, EC 2.3.1.204). Catalysed by lipoyltransferase 1: lipt1 (117777949).

Betaine metabolism, animals, betaine => glycine (module M00974, complete in this genome)
Step 1: Betaine <=> N,N-Dimethylglycine. Betaine + L-Homocysteine <=> N,N-Dimethylglycine + L-Methionine (R02821, EC 2.1.1.5). Catalysed by betaine-homocysteine S-methyltransferase: 117767260, 117768517, 117768519, bhmt (117771585).
Step 2: N,N-Dimethylglycine <=> Sarcosine. N,N-Dimethylglycine + Tetrahydrofolate + Electron-transferring flavoprotein <=> Sarcosine + 5,10-Methylenetetrahydrofolate + Reduced electron-transferring flavoprotein (R01565, EC 1.5.8.4). Catalysed by dimethylglycine dehydrogenase: dmgdh (117771689).
Step 3: Sarcosine <=> Glycine. Sarcosine + Tetrahydrofolate + Electron-transferring flavoprotein <=> Glycine + 5,10-Methylenetetrahydrofolate + Reduced electron-transferring flavoprotein (R00611, EC 1.5.8.3). Catalysed by sarcosine dehydrogenase: sardh (117771594).

GDP-Man biosynthesis, Man => GDP-Man (module M01015, complete in this genome)
Step 1: D-Mannose <=> D-Mannose 6-phosphate. ATP + D-Mannose <=> ADP + D-Mannose 6-phosphate (R01326, EC 2.7.1.1). Catalysed by hexokinase: 117755406, 117755419, hk2, 117769057, 117774385.
Step 2: D-Mannose 6-phosphate <=> D-Mannose 1-phosphate (R01818, EC 5.4.2.8). Catalysed by phosphomannomutase: pmm1 (117766276), pmm2 (117775277).
Step 3: D-Mannose 1-phosphate <=> GDP-mannose. GTP + D-Mannose 1-phosphate <=> Diphosphate + GDP-mannose (R00885, EC 2.7.7.13). Catalysed by mannose-1-phosphate guanylyltransferase: gmppaa (117755151), gmppb (117760977).

GABA biosynthesis, eukaryotes, putrescine => GABA (module M00135, complete in this genome)
Step 1: Putrescine <=> N-Acetylputrescine. Reaction R01156. No gene is listed for this step.
Step 2: N-Acetylputrescine <=> N4-Acetylaminobutanal. N-Acetylputrescine + H2O + Oxygen <=> N4-Acetylaminobutanal + Ammonia + Hydrogen peroxide (R04025, EC 1.4.3.4). Catalysed by monoamine oxidase: 117772055.
Step 3: N4-Acetylaminobutanal <=> 4-Acetamidobutanoate. N4-Acetylaminobutanal + NAD+ + H2O <=> 4-Acetamidobutanoate + NADH + H+ (R05050, EC 1.2.1.3). Catalysed by aldehyde dehydrogenase (NAD+): aldh16a1 (117766166), 117773416, aldh3a2b (117774509), 117776925; aldehyde dehydrogenase family 9 member A1: aldh9a1a.1 (117759770), aldh9a1b (117778156); aldehyde dehydrogenase family 7 member A1: aldh7a1.
Step 4: 4-Acetamidobutanoate <=> 4-Aminobutanoate. Reaction R01987. No gene is listed for this step.

Lactosylceramide biosynthesis (module M00066, complete in this genome)
Step 1: N-Acylsphingosine <=> Glucosylceramide. UDP-glucose + N-Acylsphingosine <=> UDP + Glucosylceramide (R01497, EC 2.4.1.80). Catalysed by ceramide glucosyltransferase: ugcg (117771356).
Step 2: Glucosylceramide <=> Lactosylceramide. Glucosylceramide + UDP-alpha-D-galactose <=> Lactosylceramide + UDP (R03354, EC 2.4.1.274). Catalysed by beta-1,4-galactosyltransferase 6: b4galt6 (117760771); beta-1,4-galactosyltransferase 5: b4galt5 (117765102).

Glutathione biosynthesis, glutamate => glutathione (module M00118, complete in this genome)
Step 1: L-Glutamate <=> gamma-L-Glutamyl-L-cysteine. ATP + L-Glutamate + L-Cysteine <=> ADP + Orthophosphate + gamma-L-Glutamyl-L-cysteine (R00894, EC 6.3.2.2). Catalysed by glutamate---cysteine ligase catalytic subunit: gclc (117775980); glutamate---cysteine ligase regulatory subunit: gclm (117760456).
Step 2: gamma-L-Glutamyl-L-cysteine <=> Glutathione. ATP + gamma-L-Glutamyl-L-cysteine + Glycine <=> ADP + Orthophosphate + Glutathione (R00497, EC 6.3.2.3). Catalysed by glutathione synthase: gss (117764813).

Cholecalciferol biosynthesis (module M00103, complete in this genome)
Step 1: 7-Dehydrocholesterol <=> Vitamin D3. 7-Dehydrocholesterol + hn <=> Vitamin D3 (R03311). Non-enzymatic.
Step 2: Vitamin D3 <=> Calcidiol. Calcidiol + [Oxidized NADPH---hemoprotein reductase] + H2O <=> Vitamin D3 + [Reduced NADPH---hemoprotein reductase] + Oxygen (R03611, EC 1.14.14.24). Catalysed by vitamin D 25-hydroxylase: cyp2r1 (117755397).
Step 3: Calcidiol <=> Calcitriol. Calcidiol + 2 Reduced adrenal ferredoxin + 2 H+ + Oxygen <=> Calcitriol + Oxidized adrenal ferredoxin + H2O (R03610, EC 1.14.15.18). Catalysed by calcidiol 1-monooxygenase (25-hydroxyvitamin D3 1alpha-hydroxylase): cyp27b1 (117761420).

Sphingosine degradation (module M00100, complete in this genome)
Step 1: Sphingosine <=> Sphingosine 1-phosphate. Sphingosine + ATP <=> Sphingosine 1-phosphate + ADP (R01926, EC 2.7.1.91). Catalysed by sphingosine kinase: 117762181, 117766735, sphk2 (117776406).
Step 2: Sphingosine 1-phosphate <=> Ethanolamine phosphate. Sphingosine 1-phosphate <=> Ethanolamine phosphate + Hexadecenal (R06516, EC 4.1.2.27). Catalysed by sphinganine-1-phosphate aldolase: sgpl1 (117775328).

Glycosphingolipid biosynthesis, lacto-series, LacCer => Lc4Cer (module M00070, complete in this genome)
Step 1: Lactosylceramide <=> Lc3Cer. UDP-N-acetyl-D-glucosamine + Lactosylceramide <=> UDP + Lc3Cer (R05971, EC 2.4.1.206). Catalysed by beta-1,3-N-acetylglucosaminyltransferase 5: b3gnt5a (117760676), 117778636.
Step 2: Lc3Cer <=> Lc4Cer. UDP-D-galactose + Lc3Cer <=> UDP + Lc4Cer (R06006, EC 2.4.1.86). Catalysed by beta-1,3-galactosyltransferase 1: b3galt1b (117754757), 117774891; beta-1,3-galactosyltransferase 2: 117759295, b3galt2 (117760207), 117762955, 117762961, 117762975, 117764430, 117767872, 117767873, 117768952, 117778485.

Glycogen degradation, glycogen => glucose-6P (module M00855, complete in this genome)
Step 1: Starch <=> D-Glucose 1-phosphate. Starch + Orthophosphate <=> Amylose + D-Glucose 1-phosphate (R02111, EC 2.4.1.1). Catalysed by glycogen phosphorylase: pygl (117755803), pygma (117774528), 117779165; glycogen debranching enzyme: agla (117777807).
Step 2: D-Glucose 1-phosphate <=> D-Glucose 6-phosphate (R08639, EC 5.4.2.2). Catalysed by phosphoglucomutase: pgm1, 117778226.

GDP-L-Fuc biosynthesis, GDP-Man => GDP-L-Fuc (module M01016, complete in this genome)
Step 1: GDP-mannose <=> GDP-4-dehydro-6-deoxy-D-mannose. GDP-mannose <=> GDP-4-dehydro-6-deoxy-D-mannose + H2O (R00888, EC 4.2.1.47). Catalysed by GDPmannose 4,6-dehydratase: gmds (117760443).
Step 2: GDP-4-dehydro-6-deoxy-D-mannose <=> GDP-L-fucose. GDP-L-fucose + NADP+ <=> GDP-4-dehydro-6-deoxy-D-mannose + NADPH + H+ (R05692, EC 1.1.1.271). Catalysed by GDP-L-fucose synthase: 117760164, 117766711.

GDP-L-Fuc biosynthesis, L-Fuc => GDP-L-Fuc (module M01001, complete in this genome)
Step 1: L-Fucose <=> L-Fucose 1-phosphate. ATP + L-Fucose <=> ADP + L-Fucose 1-phosphate (R03161, EC 2.7.1.52). Catalysed by fucokinase: 117763271.
Step 2: L-Fucose 1-phosphate <=> GDP-L-fucose. GTP + L-Fucose 1-phosphate <=> Diphosphate + GDP-L-fucose (R01951, EC 2.7.7.30). Catalysed by fucose-1-phosphate guanylyltransferase: fpgt (117760408).

Bile acid biosynthesis, cholesterol => cholate/chenodeoxycholate (module M00104, partly present)
Step 1: Cholesterol <=> 7alpha-Hydroxycholesterol. Cholesterol + Oxygen + [Reduced NADPH---hemoprotein reductase] <=> 7alpha-Hydroxycholesterol + [Oxidized NADPH---hemoprotein reductase] + H2O (R01463, EC 1.14.14.23). Catalysed by cholesterol 7alpha-monooxygenase: cyp7a1 (117777913).
Step 2: 7alpha-Hydroxycholesterol <=> 7alpha-Hydroxycholest-4-en-3-one. 7alpha-Hydroxycholesterol + NAD+ <=> 7alpha-Hydroxycholest-4-en-3-one + NADH + H+ (R04263, EC 1.1.1.181). Catalysed by cholest-5-ene-3beta,7alpha-diol 3beta-dehydrogenase: hsd3b7 (117766843).
Step 3: 7alpha-Hydroxycholest-4-en-3-one <=> 4-Cholesten-7alpha,12alpha-diol-3-one. 7alpha-Hydroxycholest-4-en-3-one + [Reduced NADPH---hemoprotein reductase] + Oxygen <=> 4-Cholesten-7alpha,12alpha-diol-3-one + [Oxidized NADPH---hemoprotein reductase] + H2O (R04826, EC 1.14.14.139). Catalysed by sterol 12-alpha-hydroxylase: 117777688, 117777689.
Step 4: 4-Cholesten-7alpha,12alpha-diol-3-one <=> 7alpha,12alpha-Dihydroxy-5beta-cholestan-3-one. 7alpha,12alpha-Dihydroxy-5beta-cholestan-3-one + NADP+ <=> 4-Cholesten-7alpha,12alpha-diol-3-one + NADPH + H+ (R04823, EC 1.3.1.3). Catalysed by 3-oxo-5-beta-steroid 4-dehydrogenase: 117757641, 117763322.
Step 5: 7alpha,12alpha-Dihydroxy-5beta-cholestan-3-one <=> 3alpha,7alpha,12alpha-Trihydroxy-5beta-cholestane. Reaction R04824 or R04825. No gene is listed for this step.
Step 6: 3alpha,7alpha,12alpha-Trihydroxy-5beta-cholestane <=> 3alpha,7alpha,12alpha,26-Tetrahydroxy-5beta-cholestane. 3alpha,7alpha,12alpha-Trihydroxy-5beta-cholestane + Oxygen + 2 H+ + 2 Reduced adrenal ferredoxin <=> 3alpha,7alpha,12alpha,26-Tetrahydroxy-5beta-cholestane + H2O + 2 Oxidized adrenal ferredoxin (R04807, EC 1.14.15.15). Catalysed by cholestanetriol 26-monooxygenase: si:dkey-91i10.3 (117755070), 117755238, si:ch211-113j14.1 (117778068).
Step 7: 3alpha,7alpha,12alpha,26-Tetrahydroxy-5beta-cholestane <=> 3alpha,7alpha,12alpha-Trihydroxy-5beta-cholestan-26-al (R08759, EC 1.14.15.15). Catalysed by cholestanetriol 26-monooxygenase: si:dkey-91i10.3, 117755238, si:ch211-113j14.1.
Step 8: 3alpha,7alpha,12alpha-Trihydroxy-5beta-cholestan-26-al <=> 3alpha,7alpha,12alpha-Trihydroxy-5beta-cholestanoate. 3alpha,7alpha,12alpha-Trihydroxy-5beta-cholestan-26-al + Oxygen + 2 H+ + 2 Reduced adrenal ferredoxin <=> 3alpha,7alpha,12alpha-Trihydroxy-5beta-cholestanoate + H2O + 2 Oxidized adrenal ferredoxin (R08761, EC 1.14.15.15). Catalysed by cholestanetriol 26-monooxygenase: si:dkey-91i10.3, 117755238, si:ch211-113j14.1.
Step 9: 3alpha,7alpha,12alpha-Trihydroxy-5beta-cholestanoate <=> (25R)-3alpha,7alpha,12alpha-Trihydroxy-5beta-cholestan-26-oyl-CoA. Reaction R08733. No gene is listed for this step.
Step 10: (25R)-3alpha,7alpha,12alpha-Trihydroxy-5beta-cholestan-26-oyl-CoA <=> (25S)-3alpha,7alpha,12alpha-Trihydroxy-5beta-cholestan-26-oyl-CoA (R08734, EC 5.1.99.4). Catalysed by alpha-methylacyl-CoA racemase: amacr (117771839).
Step 11: (25S)-3alpha,7alpha,12alpha-Trihydroxy-5beta-cholestan-26-oyl-CoA <=> (24E)-3alpha,7alpha,12alpha-Trihydroxy-5beta-cholest-24-enoyl-CoA. Reaction R08735. No gene is listed for this step.
